One subsystem of 24_shewanella_putrefaciens_gca_900636665 (hariszaf/metabolic_toy_model), a genome-scale metabolic model of an organism or community that the file does not name: 12 reactions and 11 genes.
The model file names no subsystems; reactions are grouped by the subsystem or pathway that their identifiers have in BiGG, VMH, KEGG or MetaCyc, so a group may be only a fragment of its pathway.

- FAD + H+ + Octanoyl-CoA ⇌ FADH2 + (2E)-Octenoyl-CoA in the cytosol. Octanoyl-CoA:oxygen 2-oxidoreductase (EC 1.3.3.6, 1.3.99.-, 1.3.99.13), encoded by ENSB:4Qw_0Wgo_kRWDuq or ENSB:zxb30A_rwh-AcRr.
- NAD + (S)-3-Hydroxybutyryl-CoA ⇌ NADH + H+ + Acetoacetyl-CoA in the cytosol. (S)-3-Hydroxybutanoyl-CoA:NAD+ oxidoreductase (EC 1.1.1.211, 1.1.1.35), encoded by ENSB:TP5PT7SLu9R1ONP or ENSB:94kKormkI023Uwe or ENSB:TP5PT7SLu9R1ONP or ENSB:94kKormkI023Uwe or ENSB:kec2z8mAl7ZCf-c or ENSB:3XNoc7KKa87V5dX.
- 2 Acetyl-CoA ⇌ CoA + Acetoacetyl-CoA in the cytosol. Acetyl-CoA:acetyl-CoA C-acetyltransferase (EC 2.3.1.9), encoded by ENSB:NshCSDjr_UIA0P6 or ENSB:fMOs_Nz7Pmh9guH or ENSB:cHoHIPCp_2iiY3R.
- FAD + H+ + Lauroyl-CoA ⇌ FADH2 + (2E)-Dodecenoyl-CoA in the cytosol. Lauroyl-CoA:(acceptor) 2,3-oxidoreductase (EC 1.3.3.6, 1.3.99.-, 1.3.99.13), encoded by ENSB:zxb30A_rwh-AcRr.
- FAD + H+ + Decanoyl-CoA ⇌ FADH2 + (2E)-Decenoyl-CoA in the cytosol. Decanoyl-CoA:(acceptor) 2,3-oxidoreductase (EC 1.3.3.6, 1.3.99.-, 1.3.99.13), encoded by ENSB:4Qw_0Wgo_kRWDuq or ENSB:zxb30A_rwh-AcRr.
- FAD + H+ + Glutaryl-CoA → CO2 + Crotonyl-CoA + FADH2 in the cytosol. Glutaryl-CoA:(acceptor) 2,3-oxidoreductase (decarboxylating) (EC 1.3.99.7), encoded by ENSB:zxb30A_rwh-AcRr.
- Crotonyl-CoA + FADH2 → FAD + H+ + Butyryl-CoA in the cytosol. Butanoyl-CoA:oxygen 2-oxidoreductase (EC 1.3.3.6, 1.3.8.1, 1.3.99.-), encoded by ENSB:C1C4vq5G5bL-sWi or ENSB:zxb30A_rwh-AcRr.
- (S)-3-Hydroxybutyryl-CoA ⇌ H2O + Crotonyl-CoA in the cytosol. (S)-3-Hydroxybutanoyl-CoA hydro-lyase (EC 4.2.1.-, 4.2.1.17, 4.2.1.55), encoded by ENSB:TP5PT7SLu9R1ONP or ENSB:94kKormkI023Uwe or ENSB:kec2z8mAl7ZCf-c or ENSB:3XNoc7KKa87V5dX or ENSB:Y1wGrWLZh_BIOUy.
- FAD + H+ + Myristoyl-CoA ⇌ FADH2 + (2E)-Tetradecenoyl-CoA in the cytosol. Tetradecanoyl-CoA:(acceptor) 2,3-oxidoreductase (EC 1.3.3.6, 1.3.99.-, 1.3.99.13), encoded by ENSB:4Qw_0Wgo_kRWDuq or ENSB:zxb30A_rwh-AcRr.
- (S)-3-Hydroxybutyryl-CoA ⇌ (R)-3-Hydroxybutanoyl-CoA in the cytosol. (S)-3-Hydroxybutanoyl-CoA 3-epimerase (EC 5.1.2.3), encoded by ENSB:TP5PT7SLu9R1ONP or ENSB:94kKormkI023Uwe.
- FAD + H+ + Palmitoyl-CoA ⇌ FADH2 + (2E)-Hexadecenoyl-CoA in the cytosol. Palmitoyl-CoA:oxygen 2-oxidoreductase (EC 1.3.3.6, 1.3.8.9, 1.3.99.-), encoded by ENSB:4Qw_0Wgo_kRWDuq or ENSB:zxb30A_rwh-AcRr.
- FAD + H+ + Hexanoyl-CoA ⇌ FADH2 + (2E)-Hexenoyl-CoA in the cytosol. Hexanoyl-CoA:(acceptor) 2,3-oxidoreductase (EC 1.3.3.6, 1.3.8.1, 1.3.99.-), encoded by ENSB:C1C4vq5G5bL-sWi or ENSB:4Qw_0Wgo_kRWDuq or ENSB:zxb30A_rwh-AcRr.

Genes: ENSB:4Qw_0Wgo_kRWDuq, ENSB:zxb30A_rwh-AcRr, ENSB:TP5PT7SLu9R1ONP, ENSB:94kKormkI023Uwe, ENSB:kec2z8mAl7ZCf-c, ENSB:3XNoc7KKa87V5dX, ENSB:NshCSDjr_UIA0P6, ENSB:fMOs_Nz7Pmh9guH, ENSB:cHoHIPCp_2iiY3R, ENSB:C1C4vq5G5bL-sWi, ENSB:Y1wGrWLZh_BIOUy

Subsystem: Fatty Acid Degradation